Phenylobacterium-zucineum (paromita98/RECONSTRUCTION-OF-GENOME-SCALE-METABOLIC-MODEL): chlorosalicylate degradation
Organism: Phenylobacterium zucineum
3 reactions and 6 genes.

reaction | equation | compartment | EC | gene rule | PMID
rxn02141_c0: 3-oxoadipate:NAD+ oxidoreductase | H+ + NADH + Maleylacetate => NAD + 3-Oxoadipate | cytosol | 1.3.1.32 | NC_011144_1_1842052_1843425 or NC_011144_1_202671_204122 or NC_011144_1_2230139_2228661 or NC_011144_1_2233735_2232314 or NC_011144_1_2827533_2826115 or NC_011144_1_3263137_3261725 | -
rxn02142_c0: 3-oxoadipate:NADP+ oxidoreductase | H+ + NADPH + Maleylacetate => NADP + 3-Oxoadipate | cytosol | 1.3.1.32 | NC_011144_1_1842052_1843425 or NC_011144_1_202671_204122 or NC_011144_1_2230139_2228661 or NC_011144_1_2233735_2232314 or NC_011144_1_2827533_2826115 or NC_011144_1_3263137_3261725 | -
rxn16086_c0: maleylacetate reductase | H+ + NADH + 5-Methylmaleylacetate => NAD + 2-Methyl-3-oxoadipate | cytosol | 1.3.1.32 | NC_011144_1_1842052_1843425 or NC_011144_1_202671_204122 or NC_011144_1_2230139_2228661 or NC_011144_1_2233735_2232314 or NC_011144_1_2827533_2826115 or NC_011144_1_3263137_3261725 | -